AGORA2 Bacillus cereus B5 2: CoA synthesis
Organism: Bacillus cereus B5 2
12 reactions and 15 genes.

1. acyl-carrier protein synthase (ACPS1), EC 2.7.8.7
   apoprotein + CoA → acyl carrier protein + H+ + adenosine 3,5-bismonophosphate(4-)  (cytosol)
   Genes: KQ3_RS27600
   MetaNetX MNXR81542

2. ATP:Pantothenate 4-Phosphotransferase (r0578), EC 2.7.1.33
   ATP + pantetheine ⇌ ADP + H+ + Pantetheine 4-phosphate  (cytosol)
   Genes: 1085389.3.3298_8.peg or 1085389.3.55_9.peg
   MetaNetX MNXR5843

3. Phosphopantetheine Adenylyltransferase (Ec 2.7.7.3) (PTPAT)
   ATP + H+ + Pantetheine 4-phosphate → Dephospho-CoA + Diphosphate  (cytosol)
   Genes: 1085389.3.379_16.peg or 1085389.3.4428_15.peg
   MetaNetX MNXR4514

4. Dephospho Coenzyme A Kinase (DPCOAK), EC 2.7.1.24
   ATP + Dephospho-CoA → ADP + CoA + H+  (cytosol)
   Genes: 1085389.3.5099_12.peg
   Rhea 18248; KEGG R00130; MetaNetX MNXR97762

5. 2 dehydropantoate formaldehyde lyase 3 methyl 2 oxobutanoate forming (2DHPL)
   2-Dehydropantoate ⇌ 3-methyl-2-oxobutanoate + formaldehyde  (cytosol)
   Genes: KQ3_RS27935
   MetaNetX MNXR7147

6. 3-methyl-2-oxobutanoate hydroxymethyltransferase (MOHMT), EC 2.1.2.11
   3-methyl-2-oxobutanoate + H2O + 5,10-Methylenetetrahydrofolate → 2-Dehydropantoate + 5,6,7,8-Tetrahydrofolate  (cytosol)
   Genes: 1085389.3.1975.peg
   MetaNetX MNXR3626

7. 2-dehydropantoate 2-reductase (DPR), EC 1.1.1.169
   2-Dehydropantoate + H+ + NADPH → NADP+ + (R)-Pantoate  (cytosol)
   Genes: 1085389.3.2254.peg or 1085389.3.4419.peg

8. pantothenate synthase (PANTS), EC 6.3.2.1
   beta-alanine + ATP + (R)-Pantoate → AMP + H+ + (R)-Pantothenate + Diphosphate  (cytosol)
   Genes: 1085389.3.1976.peg
   MetaNetX MNXR4088

9. Pantothenate Kinase (PNTK), EC 2.7.1.33
   ATP + (R)-Pantothenate → D-4-Phosphopantothenate + ADP + H+  (cytosol)
   Genes: 1085389.3.3298_8.peg or 1085389.3.55_9.peg
   Rhea 16376; KEGG R03018; MetaNetX MNXR103050

10. Phosphopantothenate-Cysteine Ligase (PPNCL3), EC 6.3.2.-, 6.3.2.5
   D-4-Phosphopantothenate + ATP + L-cysteine → N-((R)-4-Phosphopantothenoyl)-L-cysteine + AMP + H+ + Diphosphate  (cytosol)
   Genes: KQ3_RS18140 or KQ3_RS13050
   Rhea 25159; KEGG R04230; MetaNetX MNXR103120

11. Phosphopantothenoylcysteine Decarboxylase (PPCDC), EC 4.1.1.36
   N-((R)-4-Phosphopantothenoyl)-L-cysteine + H+ → CO2 + Pantetheine 4-phosphate  (cytosol)
   Genes: 1085389.3.4364.peg
   Rhea 16796; KEGG R03269; MetaNetX MNXR103098

12. (R)-4-Phosphopantothenate:L-Cysteine Ligase Ec:6.3.2.5 (r0671)
   D-4-Phosphopantothenate + CTP + L-cysteine → N-((R)-4-Phosphopantothenoyl)-L-cysteine + CMP + H+ + Diphosphate  (cytosol)
   Genes: 1085389.3.3317.peg or 1085389.3.4364.peg
   MetaNetX MNXR4400